# Cardiolipin Biosynthesis CL(15:0/19:0/24:0/25:0) (SMP0222076)

Organism: Homo sapiens
Category: Metabolite Pathway / Metabolic

## Description
Cardiolipin (CL) is an important component of the inner mitochondrial membrane where it constitutes about 20% of the total lipid composition. It is essential for the optimal function of numerous enzymes that are involved in mitochondrial energy metabolism (Wikipedia). Cardiolipin biosynthesis occurs mainly in the mitochondria, but there also exists an alternative synthesis route for CDP-diacylglycerol that takes place in the endoplasmic reticulum. This second route may supplement this pathway. All membrane-localized enzymes are coloured dark green in the image. First, dihydroxyacetone phosphate (or glycerone phosphate) from glycolysis is used by the cytosolic enzyme glycerol-3-phosphate dehydrogenase [NAD(+)] to synthesize sn-glycerol 3-phosphate. Second, the mitochondrial outer membrane enzyme glycerol-3-phosphate acyltransferase esterifies an acyl-group to the sn-1 position of sn-glycerol 3-phosphate to form 1-acyl-sn-glycerol 3-phosphate (lysophosphatidic acid or LPA). Third, the enzyme 1-acyl-sn-glycerol-3-phosphate acyltransferase converts LPA into phosphatidic acid (PA or 1,2-diacyl-sn-glycerol 3-phosphate) by esterifying an acyl-group to the sn-2 position of the glycerol backbone. PA is then transferred to the inner mitochondrial membrane to continue cardiolipin synthesis. Fourth, magnesium-dependent phosphatidate cytidylyltransferase catalyzes the conversion of PA into CDP-diacylglycerol. Fifth, CDP-diacylglycerol--glycerol-3-phosphate 3-phosphatidyltransferase synthesizes phosphatidylglycerophosphate (PGP). Sixth, phosphatidylglycerophosphatase and protein-tyrosine phosphatase dephosphorylates PGP to form phosphatidylglycerol (PG). Last, cardiolipin synthase catalyzes the synthesis of cardiolipin by transferring a phosphatidyl group from a second CDP-diacylglycerol to PG. It requires a divalent metal cation cofactor.

## Reactions among these elements
1. Dihydroxyacetone phosphate + NADH => Glycerol 3-phosphate + NAD; enzyme: Glycerol-3-phosphate dehydrogenase [NAD(+)], cytoplasmic (GPD1)
2. CDP-DG(15:0/15:0) + Glycerol 3-phosphate => PGP(15:0/15:0) + Cytidine monophosphate; enzyme: CDP-diacylglycerol--glycerol-3-phosphate 3-phosphatidyltransferase, mitochondrial

## Proteins
Glycerol-3-phosphate dehydrogenase [NAD(+)], cytoplasmic (GPD1, P21695); 1-Acyl-sn-glycerol-3-phosphate acyltransferase epsilon (AGPAT5, Q9NUQ2); Phosphatidate cytidylyltransferase 2 (CDS2, O95674); CDP-diacylglycerol--glycerol-3-phosphate 3-phosphatidyltransferase, mitochondrial (PGS1, Q32NB8); Phosphatidylglycerophosphatase and protein-tyrosine phosphatase 1 (PTPMT1, Q8WUK0); Cardiolipin synthase (CRLS1, Q9UJA2); Glycerol-3-phosphate acyltransferase

## Genes in the diagram
GPAM

## Metabolites
CDP-DG(15:0/15:0); Coenzyme A; Cytidine monophosphate; Cytidine triphosphate; Dihydroxyacetone phosphate; Glycerol 3-phosphate; Hydrogen Ion; LysoPA(15:0/0:0); NAD; NADH; Oleoyl-CoA; PA(15:0/15:0); PG(16:0/16:0); PGP(15:0/15:0); Phosphate; Pyrophosphate; Tetradecanoyl-CoA ; Water

## References
PMID 16678169, PMID 21173190, PMID 22409430, PMID 18238778, PMID 24549054, PMID 7772607, PMID 14702039, PMID 17974005